Coenzyme B12 biosynthesis in Porphyromonas gingivalis W83
Subsystem of Porphyromonas_gingivalis_W83_SEED_model (yw595/SEED), a genome-scale metabolic model of Porphyromonas gingivalis W83. It holds 25 reactions and 11 genes.

reaction | equation | compartment | EC | gene rule | PMID
rxn05029: ATP:cobinamide Cobeta-adenosyltransferase | ATP + Cobinamide <-> Triphosphate + Adenosyl cobinamide | cytosol | 2.5.1.17 | (peg.1005) or (peg.974) | -
rxn03535: ATP:cob(I)yrinic acid-a,c-diamide Cobeta-adenosyltransferase | ATP + Cob(I)yrinate diamide <-> Triphosphate + Adenosyl cobyrinate diamide | cytosol | 2.5.1.17 | (peg.1005) or (peg.974) | -
rxn08194: cob(I)alamin adenosyltransferase | ATP + Cbl <-> Calomide + Triphosphate | cytosol | 2.5.1.17 | (peg.1005) or (peg.974) | -
rxn03536: Adenosyl cobinamide kinase | ATP + Adenosyl cobinamide <-> ADP + H+ + Adenosyl cobinamide phosphate | cytosol | 2.7.1.156 | peg.614 | -
rxn04384: adenosylcobyric acid:(R)-1-aminopropan-2-yl phosphate ligase | ATP + (R)-1-Aminopropan-2-yl phosphate + Adenosylcobyric acid <-> ADP + Phosphate + 2 H+ + Adenosyl cobinamide phosphate | cytosol | 6.3.1.10 | peg.1003 | -
rxn04413 | GTP + Adenosyl cobinamide <-> GDP + H+ + Adenosyl cobinamide phosphate | cytosol | 2.7.1.156 | peg.614 | -
rxn05054: adenosylcobyric acid:(R)-1-aminopropan-2-ol ligase (ADP-forming) | ATP + 1-Aminopropan-2-ol + Adenosylcobyric acid <-> ADP + Phosphate + H+ + Adenosyl cobinamide | cytosol | 6.3.1.10 | peg.1003 | -
rxn03492: precorrin-6Y:NADP+ oxidoreductase | NADP + Precorrin 6B <-> NADPH + H+ + Precorrin 6A | cytosol | 1.3.1.54 | peg.183 | -
rxn03491: S-Adenosyl-L-methionine:1-precorrin-6Y C5,15-methyltransferase | 2 S-Adenosyl-L-methionine + Precorrin 6B <-> CO2 + 2 S-Adenosyl-homocysteine + 2 H+ + Precorrin 8 | cytosol | 2.1.1.132 | peg.185 | -
rxn07587 | S-Adenosyl-L-methionine + Cobalt-precorrin 5B <-> S-Adenosyl-homocysteine + H+ + Cobalt-precorrin 6 | cytosol | 2.1.1.195 | peg.183 | -
rxn03514: S-adenosyl-L-methionine:precorrin-4 C11 methyltransferase | S-Adenosyl-L-methionine + Precorrin 4 <-> S-Adenosyl-homocysteine + H+ + Precorrin 5 | cytosol | 2.1.1.133 | peg.184 | -
rxn07588 | S-Adenosyl-L-methionine + Cobalt-precorrin 6B <-> S-Adenosyl-homocysteine + H+ + Cobalt-precorrin 7 | cytosol | 2.1.1.-, 2.1.1.132 | peg.185 | -
rxn04048: cobalt-precorrin-4 methyltransferase | S-Adenosyl-L-methionine + Cobalt-precorrin 4 <-> S-Adenosyl-homocysteine + Cobalt-precorrin 5 | cytosol | 2.1.1.133 | peg.184 | -
rxn02775: S-Adenosyl-L-methionine:precorrin-4 C20-methyltransferase | S-Adenosyl-L-methionine + H+ + Precorrin 2 <-> S-Adenosyl-homocysteine + Precorrin 3A | cytosol | 2.1.1.130 | peg.416 | -
rxn07589 | S-Adenosyl-L-methionine + Cobalt-precorrin 7 <-> CO2 + S-Adenosyl-homocysteine + Cobalt-precorrin 8 | cytosol | 2.1.1.196 | peg.185 | -
rxn04047: precorrin-3B C17-methyltransferase | S-Adenosyl-L-methionine + Cobalt-precorrin 3 <-> S-Adenosyl-homocysteine + H+ + Cobalt-precorrin 4 | cytosol | 2.1.1.131 | peg.186 | -
rxn04046: S-adenosyl-L-methionine:cobalt-factor-II C20-methyltransferase | S-Adenosyl-L-methionine + Cobalt-precorrin 2 <-> S-Adenosyl-homocysteine + H+ + Cobalt-precorrin 3 | cytosol | 2.1.1.151 | peg.416 | -
rxn03513: S-Adenosyl-L-methionine:precorrin-3B C17-methyltransferase | S-Adenosyl-L-methionine + Precorrin 3B <-> S-Adenosyl-homocysteine + 2 H+ + Precorrin 4 | cytosol | 2.1.1.131 | peg.186 | -
rxn04052: precorrin-8X methylmutase | Cobalt-precorrin 8 <-> Cobyrinate | cytosol | 5.4.1.2 | peg.186 | -
rxn06979 | 2 H2O + 2 ATP + 2 L-Glutamine + Cobyrinate <-> 2 ADP + 2 Phosphate + 2 L-Glutamate + 2 H+ + Cob(II)yrinate diamide | cytosol | 6.3.1.- | peg.1006 | -
rxn11544: Hydrogenobyrinate  <=> Hydrogenobyrinate a,c diamide | H2O + 2 ATP + 2 L-Glutamine + Hydrogenobyrinate <-> 2 ADP + PPi + 2 L-Glutamate + Hydrogenobyrinate diamide | cytosol | - | peg.1006 | -
rxn07586 | H2O + Cobalt-precorrin 5 <-> H+ + Acetaldehyde + Cobalt-precorrin 5B | cytosol | 3.7.1.12 | peg.184 | -
rxn04050: precorrin-6A reductase | NADPH + H+ + Cobalt-precorrin 6 <-> NADP + Cobalt-precorrin 6B | cytosol | 1.3.1.54 | peg.183 | -
rxn03512: Precorrin 8X 11,12-methylmutase | H+ + Precorrin 8 <-> Hydrogenobyrinate | cytosol | 5.4.1.2 | peg.186 | -
rxn04045: sirohydrochlorin cobalt-lyase | 2 H+ + Co2+ + Sirohydrochlorin <-> Cobalt-precorrin 2 | cytosol | 4.99.1.3 | peg.587 | -

Genes: peg.1005, peg.974, peg.183, peg.614, peg.184, peg.1003, peg.1006, peg.185, peg.416, peg.186, peg.587